AGORA2 Bacteroides ovatus SD CMC 3f: Galactose metabolism
Organism: Bacteroides ovatus SD CMC 3f
6 reactions and 40 genes.

reaction | equation | compartment | EC | gene rule | PMID
LACZ: b-galactosidase | H2O + Lactose → D-Galactose + D-glucose | cytosol | 3.2.1.23 | (702443.3.peg.1295 and 702443.3.peg.1296) or (702443.3.peg.1558 and 702443.3.peg.2006 and 702443.3.peg.2904 and 702443.3.peg.355) or (702443.3.peg.1559 and 702443.3.peg.1560 and 702443.3.peg.5415) or 702443.3.peg.2153 or 702443.3.peg.2166 or (702443.3.peg.2249 and 702443.3.peg.256 and 702443.3.peg.3351 and 702443.3.peg.3352 and 702443.3.peg.4770 and 702443.3.peg.815) or 702443.3.peg.2333 or 702443.3.peg.280 or 702443.3.peg.2956 or 702443.3.peg.3041 or 702443.3.peg.3122 or (702443.3.peg.3229 and 702443.3.peg.4197 and 702443.3.peg.4198) or 702443.3.peg.3356 or (702443.3.peg.3859 and 702443.3.peg.3861 and 702443.3.peg.3862) or 702443.3.peg.3875 or 702443.3.peg.60 or 702443.3.peg.900 | -
GALK: Galactokinase | ATP + D-Galactose → ADP + D-galactopyranose 1-phosphate + H+ | cytosol | 2.7.1.6 | 702443.3.peg.1597 | -
UGLT: UDPglucose-Hexose-1-Phosphate Uridylyltransferase | D-galactopyranose 1-phosphate + UDPglucose ⇌ D-Glucose 1-phosphate + UDP-D-galactose(2-) | cytosol | 2.7.7.12 | - | -
GALU: UTP-Glucose-1-Phosphate Uridylyltransferase | D-Glucose 1-phosphate + H+ + UTP ⇌ Diphosphate + UDPglucose | cytosol | 2.7.7.9 | - | -
UDPG4E: UDPglucose 4-Epimerase | UDPglucose ⇌ UDP-D-galactose(2-) | cytosol | 5.1.3.2 | 702443.3.peg.1270 or 702443.3.peg.1623 or (702443.3.peg.1663 and 702443.3.peg.4326) or 702443.3.peg.1684 or (702443.3.peg.1739 and 702443.3.peg.1740) | -
TGBPA: Tagatose-bisphosphate aldolase | D-Tagatose 1,6-biphosphate ⇌ Dihydroxyacetone phosphate + Glyceraldehyde 3-phosphate | cytosol | 4.1.2.40 | - | -